A KEGG organism pathway
Organism: Methanosarcina barkeri Fusaro (Prokaryotes > Archaea > Methanobacteriota > Methanosarcina)
Genes are placed on KEGG's reference pathway by orthology. The organism may not use every step.

Genes:
  Mbar_A0121: cytochrome bd quinol oxidase subunit 1 apoprotein [K00425; EC 7.1.1.7]
  Mbar_A0120: cytochrome bd quinol oxidase subunit 2 apoprotein [K00426; EC 7.1.1.7]
  Mbar_A3099: H(+)-transporting ATP synthase, subunit alpha [K02111; EC 7.1.2.2, 7.2.2.1]
  Mbar_A3106: H(+)-transporting ATP synthase, subunit beta [K02112; EC 7.1.2.2, 7.2.2.1]
  Mbar_A3098: H(+)-transporting ATP synthase, subunit gamma [K02115]
  Mbar_A3105: H(+)-transporting ATP synthase, subunit epsilon [K02114]
  Mbar_A3102: ATP synthase F0 subcomplex
  Mbar_A3100: ATP synthase F0 subcomplex
  Mbar_A3101: ATP synthase F0 subcomplex

This pathway is Oxidative phosphorylation - Methanosarcina barkeri Fusaro.
KEGG pathway mba00190
Class: Metabolism > Energy metabolism

Modules complete in this genome:
  V/A-type ATPase, prokaryotes (M00159)
